One subsystem of AGORA2 Streptococcus agalactiae GB00018, a genome-scale metabolic model of Streptococcus agalactiae GB00018, version 2.01: 24 reactions and 30 genes.

reaction | equation | compartment | EC | gene rule | PMID
homoserine O-trans-acetylase | Acetyl-CoA + L-homoserine ⇌ O-Acetyl-L-homoserine + CoA | cytosol | 2.3.1.31 | - | -
O-Acetyl-L-homoserine acetate-lyase | O-Acetyl-L-homoserine + Reduced thioredoxin + thiosulfate(2-) ⇌ Acetate + H+ + L-homocysteine + Sulfite + Oxidized thioredoxin | cytosol | 2.5.1.49 | - | -
cysteine synthase (Thiosulfate) | O-Acetyl-L-serine + Reduced thioredoxin + thiosulfate(2-) ⇌ Acetate + L-cysteine + H+ + Sulfite + Oxidized thioredoxin | cytosol | 2.5.1.47 | SAG0304_RS115015 | -
Cysteine Desulfhydrase | L-cysteine + H2O → Hydrogen sulfide + Ammonium + Pyruvate | cytosol | 4.4.1.1 | WP_000568323.1 or SAG0304_RS118775 | -
cysteine synthase | O-Acetyl-L-serine + Hydrogen sulfide → Acetate + L-cysteine + H+ | cytosol | 2.5.1.47 | 1154895.3.953_5.peg | -
3-sulfolactate bisulfite-lyase | 3-Sulfolactate ⇌ H+ + Pyruvate + Sulfite | cytosol | - | SAG0304_RS114770 or gloA [WP_001116199.1] | -
3-Mercaptopyruvate:Cyanide Sulfurtransferase | 3-mercaptopyruvate + Sulfite → Pyruvate + thiosulfate(2-) | cytosol | 2.8.1.2 | WP_000009965.1 or SAG0304_RS118165 | -
L-methionine-S-oxide reductase, reversible | L-Methionine Sulfoxide + Reduced thioredoxin ⇌ H2O + L-methionine + Oxidized thioredoxin | cytosol | 1.8.4.13, 1.8.4.14 | SAG0304_RS114650 | -
Methionine Adenosyltransferase | ATP + H2O + L-methionine → S-Adenosyl-L-methionine + phosphate + Diphosphate | cytosol | 2.5.1.6 | SAG0304_RS111590 | -
Methyltransferase | 5 Methyltetrahydropteroyltri L glutamate + S-Adenosyl-L-homocysteine + H+ ⇌ S-Adenosyl-L-methionine + Tetrahydropteroyltri L glutamate | cytosol | 2.1.1.- | WP_000241563.1 or SAG0304_RS113690 | -
S-adenosyl-L-methionine:S-adenosyl-L-methionine 3-amino-3-carboxypropyltransferase | 3 S-Adenosyl-L-methionine ⇌ 3 5-Methylthioadenosine + 4 H+ + Nicotianamine | cytosol | - | SAG0304_RS115015 | -
homocysteine S-methyltransferase | S-Adenosyl-L-methionine + L-homocysteine → S-Adenosyl-L-homocysteine + H+ + L-methionine | cytosol | 2.1.1.10 | 1154895.3.41.peg | -
Adenosylhomocysteinase | S-Adenosyl-L-homocysteine + H2O ⇌ Adenosine + L-homocysteine | cytosol | 3.3.1.1 | SAG0304_RS113990 or WP_000128167.1 or WP_000158743.1 | -
Cystathionine Beta-Synthase | L-homocysteine + L-serine → L-cystathionine + H2O | cytosol | 4.2.1.22 | 1154895.3.953_5.peg | -
cystathionine b-lyase | L-cystathionine + H2O → L-homocysteine + Ammonium + Pyruvate | cytosol | 4.4.1.8 | 1154895.3.209_18.peg | -
Homocysteine Methyltransferase | L-homocysteine + S-Methyl-L-methionine → H+ + 2 L-methionine | cytosol | 2.1.1.10 | SAG0304_RS119595 or WP_000532330.1 | -
5-MethyltetrahydrofolateL-homocysteine S-methyltransferase | 5-Methyltetrahydrofolate + L-homocysteine ⇌ H+ + L-methionine + 5,6,7,8-Tetrahydrofolate | cytosol | 2.1.1.13 | - | -
5 methyltetrahydropteroyltriglutamate homocysteine S methyltransferase | 5 Methyltetrahydropteroyltri L glutamate + L-homocysteine → L-methionine + Tetrahydropteroyltri L glutamate | cytosol | 2.1.1.14 | 1154895.3.1231_18.peg | -
S-adenosylhomocysteine nucleosidase reversible | S-Adenosyl-L-homocysteine + H2O ⇌ Adenine + S-Ribosyl-L-homocysteine | cytosol | 3.2.2.9 | SAG0304_RS114545 and SAG0304_RS114545 | -
S-ribosylhomocysteine cleavage enzyme | S-Ribosyl-L-homocysteine → 4,5-dihydroxy-2,3-pentanedione + L-homocysteine | cytosol | 4.4.1.21 | WP_000159885.1 or SAG0304_RS115150 | -
3-Mercaptolactate:NAD+ Oxidoreductase | 3-Mercaptolactate + NAD+ ⇌ H+ + 3-mercaptopyruvate + NADH | cytosol | 1.1.1.27 | QOR44_RS04470 [WP_000127487.1] or SAG0304_RS111115 or WP_000197052.1 or SAG0304_RS117525 | -
3-Mercaptopyruvate Sulfurtransferase | hydrogen cyanide + 3-mercaptopyruvate → H+ + Pyruvate + thiocyanate | cytosol | 2.8.1.2 | WP_000009965.1 or SAG0304_RS118165 | -
Serine acetyltransferase (EC 2.3.1.30) | Acetyl-CoA + L-serine → O-Acetyl-L-serine + CoA | cytosol | 2.3.1.30 | 1154895.3.1467_1.peg | -
L-Serine Ammonia-Lyase Ec:4.3.1.17 | L-serine → Ammonium + Pyruvate | cytosol | 4.3.1.17 | SAG0304_RS119085 and SAG0304_RS119090 | -

Subsystem: Methionine and cysteine metabolism